iBmic (maureencarey/paradigm): Fructose and mannose metabolism
Organism: an organism or community that the file does not name
3 reactions and 2 genes.
The model file names no subsystems; reactions are grouped by the subsystem or pathway that their identifiers have in BiGG, VMH, KEGG or MetaCyc, so a group may be only a fragment of its pathway.

reaction | equation | compartment | EC | gene rule | PMID
MPAKI: D-mannose-6-phosphate aldose-ketose-isomerase | D-Mannose 6-phosphate => Beta-D-Fructose 6-phosphate | cytoplasm | 5.3.1.8 | - | -
MAN1PT: Mannose 1 phosphate guanylyltransferase | GTP + H+ + D-Mannose 1-phosphate => GDP-D-mannose + Diphosphate | cytoplasm | 2.7.7.13 | - | -
FBA2: D Fructose 1 phosphate D glyceraldehyde 3 phosphate lyase | D-Fructose 1-phosphate => Dihydroxyacetone phosphate + D-Glyceraldehyde | cytoplasm | 4.1.2.13 | BMR1_02g00030 or BMR1_03g01800 | -